A KEGG organism pathway
Organism: Carassius gibelio (silver crucian carp) (Eukaryotes > Animals > Fishes > Cypriniformes) (part 1 of 15)
Derived from the reference map by orthology, which does not show that the pathway is active here.

[Reaction sequence 1]
Step 1: Acetyl-[acyl-carrier protein] + Malonyl-[acyl-carrier protein] <=> Acetoacetyl-[acp]. Acetyl-[acyl-carrier protein] + Malonyl-[acyl-carrier protein] <=> Acetoacetyl-[acp] + CO2 + Acyl-carrier protein (R04355, EC 2.3.1.179, 2.3.1.85). Catalysed by fatty acid synthase, animal type: 127968867, 128025400; 3-oxoacyl-[acyl-carrier-protein] synthase II: 127935313, 127979144, 128012039.
Step 2: Acetoacetyl-[acp] <=> (3R)-3-Hydroxybutanoyl-[acyl-carrier protein]. (3R)-3-Hydroxybutanoyl-[acyl-carrier protein] + NADP+ <=> Acetoacetyl-[acp] + NADPH + H+ (R04533, EC 2.3.1.85, 1.1.1.-). Catalysed by fatty acid synthase, animal type: 127968867, 128025400; carbonyl reductase 4 / 3-oxoacyl-[acyl-carrier protein] reductase beta subunit: cbr4 (127983810).
Step 3: (3R)-3-Hydroxybutanoyl-[acyl-carrier protein] <=> But-2-enoyl-[acyl-carrier protein]. (3R)-3-Hydroxybutanoyl-[acyl-carrier protein] <=> But-2-enoyl-[acyl-carrier protein] + H2O (R04428, EC 2.3.1.85, 4.2.1.-). Catalysed by fatty acid synthase, animal type: 127968867, 128025400; 3-hydroxyacyl-thioester dehydratase, animal type: 127942961, 127986977.
Step 4: But-2-enoyl-[acyl-carrier protein] <=> Butyryl-[acp]. Butyryl-[acp] + NADP+ <=> But-2-enoyl-[acyl-carrier protein] + NADPH + H+ (R04430, EC 2.3.1.85, 1.3.1.-). Catalysed by fatty acid synthase, animal type: 127968867, 128025400; mitochondrial enoyl-[acyl-carrier protein] reductase / trans-2-enoyl-CoA reductase: 127938215, mecr (128031228).
Step 5: Butyryl-[acp] + Malonyl-[acyl-carrier protein] <=> 3-Oxohexanoyl-[acp]. Butyryl-[acp] + Malonyl-[acyl-carrier protein] <=> 3-Oxohexanoyl-[acp] + CO2 + Acyl-carrier protein (R04952, EC 2.3.1.179, 2.3.1.85). Catalysed by fatty acid synthase, animal type: 127968867, 128025400; 3-oxoacyl-[acyl-carrier-protein] synthase II: 127935313, 127979144, 128012039.
Step 6: 3-Oxohexanoyl-[acp] <=> (3R)-3-Hydroxyhexanoyl-[acyl-carrier protein]. (3R)-3-Hydroxyhexanoyl-[acyl-carrier protein] + NADP+ <=> 3-Oxohexanoyl-[acp] + NADPH + H+ (R04953, EC 2.3.1.85, 1.1.1.-). Catalysed by fatty acid synthase, animal type: 127968867, 128025400; carbonyl reductase 4 / 3-oxoacyl-[acyl-carrier protein] reductase beta subunit: cbr4.
Step 7: (3R)-3-Hydroxyhexanoyl-[acyl-carrier protein] <=> trans-Hex-2-enoyl-[acp]. (3R)-3-Hydroxyhexanoyl-[acyl-carrier protein] <=> trans-Hex-2-enoyl-[acp] + H2O (R04954, EC 2.3.1.85, 4.2.1.-). Catalysed by fatty acid synthase, animal type: 127968867, 128025400; 3-hydroxyacyl-thioester dehydratase, animal type: 127942961, 127986977.
Step 8: trans-Hex-2-enoyl-[acp] <=> Hexanoyl-[acp]. Hexanoyl-[acp] + NADP+ <=> trans-Hex-2-enoyl-[acp] + NADPH + H+ (R04956, EC 2.3.1.85, 1.3.1.-). Catalysed by fatty acid synthase, animal type: 127968867, 128025400; mitochondrial enoyl-[acyl-carrier protein] reductase / trans-2-enoyl-CoA reductase: 127938215, mecr.
Step 9: Hexanoyl-[acp] + Malonyl-[acyl-carrier protein] <=> 3-Oxooctanoyl-[acp]. Hexanoyl-[acp] + Malonyl-[acyl-carrier protein] <=> 3-Oxooctanoyl-[acp] + CO2 + Acyl-carrier protein (R04957, EC 2.3.1.179, 2.3.1.85). Catalysed by fatty acid synthase, animal type: 127968867, 128025400; 3-oxoacyl-[acyl-carrier-protein] synthase II: 127935313, 127979144, 128012039.
Step 10: 3-Oxooctanoyl-[acp] <=> (3R)-3-Hydroxyoctanoyl-[acyl-carrier protein]. (3R)-3-Hydroxyoctanoyl-[acyl-carrier protein] + NADP+ <=> 3-Oxooctanoyl-[acp] + NADPH + H+ (R04536, EC 2.3.1.85, 1.1.1.-). Catalysed by fatty acid synthase, animal type: 127968867, 128025400; carbonyl reductase 4 / 3-oxoacyl-[acyl-carrier protein] reductase beta subunit: cbr4.
Step 11: (3R)-3-Hydroxyoctanoyl-[acyl-carrier protein] <=> trans-Oct-2-enoyl-[acp]. (3R)-3-Hydroxyoctanoyl-[acyl-carrier protein] <=> trans-Oct-2-enoyl-[acp] + H2O (R04537, EC 2.3.1.85, 4.2.1.-). Catalysed by fatty acid synthase, animal type: 127968867, 128025400; 3-hydroxyacyl-thioester dehydratase, animal type: 127942961, 127986977.
Step 12: trans-Oct-2-enoyl-[acp] <=> Octanoyl-[acp]. Octanoyl-[acp] + NADP+ <=> trans-Oct-2-enoyl-[acp] + NADPH + H+ (R04959, EC 2.3.1.85, 1.3.1.-). Catalysed by fatty acid synthase, animal type: 127968867, 128025400; mitochondrial enoyl-[acyl-carrier protein] reductase / trans-2-enoyl-CoA reductase: 127938215, mecr.
Step 13: Octanoyl-[acp] + Malonyl-[acyl-carrier protein] <=> 3-Oxodecanoyl-[acp]. Octanoyl-[acp] + Malonyl-[acyl-carrier protein] <=> 3-Oxodecanoyl-[acp] + CO2 + Acyl-carrier protein (R04960, EC 2.3.1.179, 2.3.1.85). Catalysed by fatty acid synthase, animal type: 127968867, 128025400; 3-oxoacyl-[acyl-carrier-protein] synthase II: 127935313, 127979144, 128012039.
Step 14: 3-Oxodecanoyl-[acp] <=> (3R)-3-Hydroxydecanoyl-[acyl-carrier protein]. (3R)-3-Hydroxydecanoyl-[acyl-carrier protein] + NADP+ <=> 3-Oxodecanoyl-[acp] + NADPH (R04534, EC 2.3.1.85, 1.1.1.-). Catalysed by fatty acid synthase, animal type: 127968867, 128025400; carbonyl reductase 4 / 3-oxoacyl-[acyl-carrier protein] reductase beta subunit: cbr4.
Step 15: (3R)-3-Hydroxydecanoyl-[acyl-carrier protein] <=> trans-Dec-2-enoyl-[acp]. (3R)-3-Hydroxydecanoyl-[acyl-carrier protein] <=> trans-Dec-2-enoyl-[acp] + H2O (R04535, EC 2.3.1.85, 4.2.1.-). Catalysed by fatty acid synthase, animal type: 127968867, 128025400; 3-hydroxyacyl-thioester dehydratase, animal type: 127942961, 127986977.
Step 16: trans-Dec-2-enoyl-[acp] <=> Decanoyl-[acp]. Decanoyl-[acp] + NADP+ <=> trans-Dec-2-enoyl-[acp] + NADPH + H+ (R04962, EC 2.3.1.85, 1.3.1.-). Catalysed by fatty acid synthase, animal type: 127968867, 128025400; mitochondrial enoyl-[acyl-carrier protein] reductase / trans-2-enoyl-CoA reductase: 127938215, mecr.
Step 17: Decanoyl-[acp] + Malonyl-[acyl-carrier protein] <=> 3-Oxododecanoyl-[acp]. Decanoyl-[acp] + Malonyl-[acyl-carrier protein] <=> 3-Oxododecanoyl-[acp] + CO2 + Acyl-carrier protein (R04963, EC 2.3.1.179, 2.3.1.85). Catalysed by fatty acid synthase, animal type: 127968867, 128025400; 3-oxoacyl-[acyl-carrier-protein] synthase II: 127935313, 127979144, 128012039.
Step 18: 3-Oxododecanoyl-[acp] <=> (3R)-3-Hydroxydodecanoyl-[acyl-carrier protein]. (3R)-3-Hydroxydodecanoyl-[acyl-carrier protein] + NADP+ <=> 3-Oxododecanoyl-[acp] + NADPH + H+ (R04964, EC 2.3.1.85, 1.1.1.-). Catalysed by fatty acid synthase, animal type: 127968867, 128025400; carbonyl reductase 4 / 3-oxoacyl-[acyl-carrier protein] reductase beta subunit: cbr4.
Step 19: (3R)-3-Hydroxydodecanoyl-[acyl-carrier protein] <=> trans-Dodec-2-enoyl-[acp]. (3R)-3-Hydroxydodecanoyl-[acyl-carrier protein] <=> trans-Dodec-2-enoyl-[acp] + H2O (R04965, EC 2.3.1.85, 4.2.1.-). Catalysed by fatty acid synthase, animal type: 127968867, 128025400; 3-hydroxyacyl-thioester dehydratase, animal type: 127942961, 127986977.
Step 20: trans-Dodec-2-enoyl-[acp] <=> Dodecanoyl-[acyl-carrier protein]. Dodecanoyl-[acyl-carrier protein] + NADP+ <=> trans-Dodec-2-enoyl-[acp] + NADPH + H+ (R04725, EC 2.3.1.85, 1.3.1.-). Catalysed by fatty acid synthase, animal type: 127968867, 128025400; mitochondrial enoyl-[acyl-carrier protein] reductase / trans-2-enoyl-CoA reductase: 127938215, mecr.
Step 21: Dodecanoyl-[acyl-carrier protein] + Malonyl-[acyl-carrier protein] <=> 3-Oxotetradecanoyl-[acp]. Dodecanoyl-[acyl-carrier protein] + Malonyl-[acyl-carrier protein] <=> 3-Oxotetradecanoyl-[acp] + CO2 + Acyl-carrier protein (R04726, EC 2.3.1.179, 2.3.1.85). Catalysed by fatty acid synthase, animal type: 127968867, 128025400; 3-oxoacyl-[acyl-carrier-protein] synthase II: 127935313, 127979144, 128012039.
Step 22: 3-Oxotetradecanoyl-[acp] <=> (3R)-3-Hydroxytetradecanoyl-[acyl-carrier protein]. (3R)-3-Hydroxytetradecanoyl-[acyl-carrier protein] + NADP+ <=> 3-Oxotetradecanoyl-[acp] + NADPH + H+ (R04566, EC 2.3.1.85, 1.1.1.-). Catalysed by fatty acid synthase, animal type: 127968867, 128025400; carbonyl reductase 4 / 3-oxoacyl-[acyl-carrier protein] reductase beta subunit: cbr4.
Step 23: (3R)-3-Hydroxytetradecanoyl-[acyl-carrier protein] <=> trans-Tetradec-2-enoyl-[acp]. (3R)-3-Hydroxytetradecanoyl-[acyl-carrier protein] <=> trans-Tetradec-2-enoyl-[acp] + H2O (R04568, EC 2.3.1.85, 4.2.1.-). Catalysed by fatty acid synthase, animal type: 127968867, 128025400; 3-hydroxyacyl-thioester dehydratase, animal type: 127942961, 127986977.
Step 24: trans-Tetradec-2-enoyl-[acp] <=> Tetradecanoyl-[acp]. Tetradecanoyl-[acp] + NADP+ <=> trans-Tetradec-2-enoyl-[acp] + NADPH + H+ (R04967, EC 2.3.1.85, 1.3.1.-). Catalysed by fatty acid synthase, animal type: 127968867, 128025400; mitochondrial enoyl-[acyl-carrier protein] reductase / trans-2-enoyl-CoA reductase: 127938215, mecr.
Step 25: Tetradecanoyl-[acp] + Malonyl-[acyl-carrier protein] <=> 3-Oxohexadecanoyl-[acp]. Tetradecanoyl-[acp] + Malonyl-[acyl-carrier protein] <=> 3-Oxohexadecanoyl-[acp] + CO2 + Acyl-carrier protein (R04968, EC 2.3.1.179, 2.3.1.85). Catalysed by fatty acid synthase, animal type: 127968867, 128025400; 3-oxoacyl-[acyl-carrier-protein] synthase II: 127935313, 127979144, 128012039.
Step 26: 3-Oxohexadecanoyl-[acp] <=> (3R)-3-Hydroxypalmitoyl-[acyl-carrier protein]. (3R)-3-Hydroxypalmitoyl-[acyl-carrier protein] + NADP+ <=> 3-Oxohexadecanoyl-[acp] + NADPH + H+ (R04543, EC 2.3.1.85, 1.1.1.-). Catalysed by fatty acid synthase, animal type: 127968867, 128025400; carbonyl reductase 4 / 3-oxoacyl-[acyl-carrier protein] reductase beta subunit: cbr4.
Step 27: (3R)-3-Hydroxypalmitoyl-[acyl-carrier protein] <=> trans-Hexadec-2-enoyl-[acp]. (3R)-3-Hydroxypalmitoyl-[acyl-carrier protein] <=> trans-Hexadec-2-enoyl-[acp] + H2O (R04544, EC 2.3.1.85, 4.2.1.-). Catalysed by fatty acid synthase, animal type: 127968867, 128025400; 3-hydroxyacyl-thioester dehydratase, animal type: 127942961, 127986977.
Step 28: trans-Hexadec-2-enoyl-[acp] <=> Hexadecanoyl-[acp]. Hexadecanoyl-[acp] + NADP+ <=> trans-Hexadec-2-enoyl-[acp] + NADPH + H+ (R04970, EC 2.3.1.85, 1.3.1.-). Catalysed by fatty acid synthase, animal type: 127968867, 128025400; mitochondrial enoyl-[acyl-carrier protein] reductase / trans-2-enoyl-CoA reductase: 127938215, mecr.

[Reaction sequence 2]
Step 1: Palmitoyl-CoA <=> trans-Hexadec-2-enoyl-CoA. Palmitoyl-CoA + FAD <=> trans-Hexadec-2-enoyl-CoA + FADH2 (R01279, EC 1.3.3.6, 1.3.8.7, 1.3.8.8, 1.3.8.9). Catalysed by acyl-CoA oxidase: acox3 (127962094), acox1 (128016218); acyl-CoA dehydrogenase: acadm (127951660), 128029104; long-chain-acyl-CoA dehydrogenase: 127934185, acadl (127977733); very long chain acyl-CoA dehydrogenase: acadvl (127961630), 128017217.
Step 2: trans-Hexadec-2-enoyl-CoA <=> (S)-3-Hydroxyhexadecanoyl-CoA. (S)-3-Hydroxyhexadecanoyl-CoA <=> trans-Hexadec-2-enoyl-CoA + H2O (R04738, EC 4.2.1.17). Catalysed by enoyl-CoA hydratase: echs1 (127970788), 128026219; enoyl-CoA hydratase / 3-hydroxyacyl-CoA dehydrogenase / 3,2-trans-enoyl-CoA isomerase: ehhadh (127965244); enoyl-CoA hydratase / long-chain 3-hydroxyacyl-CoA dehydrogenase: 127933597, hadhaa (127938398), 127976195.
Step 3: (S)-3-Hydroxyhexadecanoyl-CoA <=> 3-Oxopalmitoyl-CoA. (S)-3-Hydroxyhexadecanoyl-CoA + NAD+ <=> 3-Oxopalmitoyl-CoA + NADH + H+ (R04737, EC 1.1.1.211, 1.1.1.35). Catalysed by 3-hydroxyacyl-CoA dehydrogenase: hadh (127948991); enoyl-CoA hydratase / 3-hydroxyacyl-CoA dehydrogenase / 3,2-trans-enoyl-CoA isomerase: ehhadh; enoyl-CoA hydratase / long-chain 3-hydroxyacyl-CoA dehydrogenase: 127933597, hadhaa, 127976195.
Step 4: 3-Oxopalmitoyl-CoA <=> Tetradecanoyl-CoA + Acetyl-CoA. Tetradecanoyl-CoA + Acetyl-CoA <=> CoA + 3-Oxopalmitoyl-CoA (R03991, EC 2.3.1.16). Catalysed by acetyl-CoA acyltransferase 2: acaa2 (127964058); acetyl-CoA acyltransferase: 127938900, 127984389; acetyl-CoA acyltransferase 1: 127946603.
Step 5: Tetradecanoyl-CoA <=> trans-Tetradec-2-enoyl-CoA. Tetradecanoyl-CoA + FAD <=> trans-Tetradec-2-enoyl-CoA + FADH2 (R03990, EC 1.3.3.6, 1.3.8.7, 1.3.8.8, 1.3.8.9). Catalysed by acyl-CoA oxidase: acox3, acox1; acyl-CoA dehydrogenase: acadm, 128029104; long-chain-acyl-CoA dehydrogenase: 127934185, acadl; very long chain acyl-CoA dehydrogenase: acadvl, 128017217.
Step 6: trans-Tetradec-2-enoyl-CoA <=> (S)-3-Hydroxytetradecanoyl-CoA. (S)-3-Hydroxytetradecanoyl-CoA <=> trans-Tetradec-2-enoyl-CoA + H2O (R04740, EC 4.2.1.17). Catalysed by enoyl-CoA hydratase: echs1, 128026219; enoyl-CoA hydratase / 3-hydroxyacyl-CoA dehydrogenase / 3,2-trans-enoyl-CoA isomerase: ehhadh; enoyl-CoA hydratase / long-chain 3-hydroxyacyl-CoA dehydrogenase: 127933597, hadhaa, 127976195.
Step 7: (S)-3-Hydroxytetradecanoyl-CoA <=> 3-Oxotetradecanoyl-CoA. (S)-3-Hydroxytetradecanoyl-CoA + NAD+ <=> 3-Oxotetradecanoyl-CoA + NADH (R04739, EC 1.1.1.211, 1.1.1.35). Catalysed by 3-hydroxyacyl-CoA dehydrogenase: hadh; enoyl-CoA hydratase / 3-hydroxyacyl-CoA dehydrogenase / 3,2-trans-enoyl-CoA isomerase: ehhadh; enoyl-CoA hydratase / long-chain 3-hydroxyacyl-CoA dehydrogenase: 127933597, hadhaa, 127976195.
Step 8: 3-Oxotetradecanoyl-CoA <=> Lauroyl-CoA + Acetyl-CoA. Lauroyl-CoA + Acetyl-CoA <=> CoA + 3-Oxotetradecanoyl-CoA (R03858, EC 2.3.1.16). Catalysed by acetyl-CoA acyltransferase 2: acaa2; acetyl-CoA acyltransferase: 127938900, 127984389; acetyl-CoA acyltransferase 1: 127946603.
Step 9: Lauroyl-CoA <=> 2-trans-Dodecenoyl-CoA. Lauroyl-CoA + FAD <=> 2-trans-Dodecenoyl-CoA + FADH2 (R03857, EC 1.3.3.6, 1.3.8.7, 1.3.8.8). Catalysed by acyl-CoA oxidase: acox3, acox1; acyl-CoA dehydrogenase: acadm, 128029104; long-chain-acyl-CoA dehydrogenase: 127934185, acadl.
Step 10: 2-trans-Dodecenoyl-CoA <=> (S)-3-Hydroxydodecanoyl-CoA. (S)-3-Hydroxydodecanoyl-CoA <=> 2-trans-Dodecenoyl-CoA + H2O (R04170, EC 4.2.1.17). Catalysed by enoyl-CoA hydratase: echs1, 128026219; enoyl-CoA hydratase / 3-hydroxyacyl-CoA dehydrogenase / 3,2-trans-enoyl-CoA isomerase: ehhadh; enoyl-CoA hydratase / long-chain 3-hydroxyacyl-CoA dehydrogenase: 127933597, hadhaa, 127976195.
Step 11: (S)-3-Hydroxydodecanoyl-CoA <=> 3-Oxododecanoyl-CoA. (S)-3-Hydroxydodecanoyl-CoA + NAD+ <=> 3-Oxododecanoyl-CoA + NADH + H+ (R04741, EC 1.1.1.211, 1.1.1.35). Catalysed by 3-hydroxyacyl-CoA dehydrogenase: hadh; enoyl-CoA hydratase / 3-hydroxyacyl-CoA dehydrogenase / 3,2-trans-enoyl-CoA isomerase: ehhadh; enoyl-CoA hydratase / long-chain 3-hydroxyacyl-CoA dehydrogenase: 127933597, hadhaa, 127976195.
Step 12: 3-Oxododecanoyl-CoA <=> Decanoyl-CoA + Acetyl-CoA. Decanoyl-CoA + Acetyl-CoA <=> CoA + 3-Oxododecanoyl-CoA (R04742, EC 2.3.1.16). Catalysed by acetyl-CoA acyltransferase 2: acaa2; acetyl-CoA acyltransferase: 127938900, 127984389; acetyl-CoA acyltransferase 1: 127946603.
Step 13: Decanoyl-CoA <=> trans-Dec-2-enoyl-CoA. Decanoyl-CoA + FAD <=> trans-Dec-2-enoyl-CoA + FADH2 (R04754, EC 1.3.3.6, 1.3.8.7, 1.3.8.8). Catalysed by acyl-CoA oxidase: acox3, acox1; acyl-CoA dehydrogenase: acadm, 128029104; long-chain-acyl-CoA dehydrogenase: 127934185, acadl.
Step 14: trans-Dec-2-enoyl-CoA <=> (S)-Hydroxydecanoyl-CoA. (S)-Hydroxydecanoyl-CoA <=> trans-Dec-2-enoyl-CoA + H2O (R04744, EC 4.2.1.17). Catalysed by enoyl-CoA hydratase: echs1, 128026219; enoyl-CoA hydratase / 3-hydroxyacyl-CoA dehydrogenase / 3,2-trans-enoyl-CoA isomerase: ehhadh; enoyl-CoA hydratase / long-chain 3-hydroxyacyl-CoA dehydrogenase: 127933597, hadhaa, 127976195.
Step 15: (S)-Hydroxydecanoyl-CoA <=> 3-Oxodecanoyl-CoA. (S)-Hydroxydecanoyl-CoA + NAD+ <=> 3-Oxodecanoyl-CoA + NADH + H+ (R04743, EC 1.1.1.211, 1.1.1.35). Catalysed by 3-hydroxyacyl-CoA dehydrogenase: hadh; enoyl-CoA hydratase / 3-hydroxyacyl-CoA dehydrogenase / 3,2-trans-enoyl-CoA isomerase: ehhadh; enoyl-CoA hydratase / long-chain 3-hydroxyacyl-CoA dehydrogenase: 127933597, hadhaa, 127976195.
Step 16: 3-Oxodecanoyl-CoA <=> Octanoyl-CoA + Acetyl-CoA. Octanoyl-CoA + Acetyl-CoA <=> CoA + 3-Oxodecanoyl-CoA (R03778, EC 2.3.1.16). Catalysed by acetyl-CoA acyltransferase 2: acaa2; acetyl-CoA acyltransferase: 127938900, 127984389; acetyl-CoA acyltransferase 1: 127946603.
Step 17: Octanoyl-CoA <=> trans-Oct-2-enoyl-CoA. Octanoyl-CoA + FAD <=> trans-Oct-2-enoyl-CoA + FADH2 (R03777, EC 1.3.3.6, 1.3.8.7, 1.3.8.8). Catalysed by acyl-CoA oxidase: acox3, acox1; acyl-CoA dehydrogenase: acadm, 128029104; long-chain-acyl-CoA dehydrogenase: 127934185, acadl.
Step 18: trans-Oct-2-enoyl-CoA <=> (S)-3-Hydroxyoctanoyl-CoA. (S)-3-Hydroxyoctanoyl-CoA <=> trans-Oct-2-enoyl-CoA + H2O (R04746, EC 4.2.1.17). Catalysed by enoyl-CoA hydratase: echs1, 128026219; enoyl-CoA hydratase / 3-hydroxyacyl-CoA dehydrogenase / 3,2-trans-enoyl-CoA isomerase: ehhadh; enoyl-CoA hydratase / long-chain 3-hydroxyacyl-CoA dehydrogenase: 127933597, hadhaa, 127976195.
Step 19: (S)-3-Hydroxyoctanoyl-CoA <=> 3-Oxooctanoyl-CoA. (S)-3-Hydroxyoctanoyl-CoA + NAD+ <=> 3-Oxooctanoyl-CoA + NADH + H+ (R04745, EC 1.1.1.211, 1.1.1.35). Catalysed by 3-hydroxyacyl-CoA dehydrogenase: hadh; enoyl-CoA hydratase / 3-hydroxyacyl-CoA dehydrogenase / 3,2-trans-enoyl-CoA isomerase: ehhadh; enoyl-CoA hydratase / long-chain 3-hydroxyacyl-CoA dehydrogenase: 127933597, hadhaa, 127976195.
Step 20: 3-Oxooctanoyl-CoA <=> Hexanoyl-CoA + Acetyl-CoA. Hexanoyl-CoA + Acetyl-CoA <=> CoA + 3-Oxooctanoyl-CoA (R04747, EC 2.3.1.16). Catalysed by acetyl-CoA acyltransferase 2: acaa2; acetyl-CoA acyltransferase: 127938900, 127984389; acetyl-CoA acyltransferase 1: 127946603.
Step 21: Hexanoyl-CoA <=> trans-Hex-2-enoyl-CoA. Hexanoyl-CoA + FAD <=> trans-Hex-2-enoyl-CoA + FADH2 (R04751, EC 1.3.3.6, 1.3.8.1, 1.3.8.5, 1.3.8.7, 1.3.8.8). Catalysed by acyl-CoA oxidase: acox3, acox1; butyryl-CoA dehydrogenase: acads (127966059); acyl-CoA dehydrogenase: acadm, 128029104; long-chain-acyl-CoA dehydrogenase: 127934185, acadl; short-chain 2-methylacyl-CoA dehydrogenase: acadsb (128025605).
Step 22: trans-Hex-2-enoyl-CoA <=> (S)-Hydroxyhexanoyl-CoA. (S)-Hydroxyhexanoyl-CoA <=> trans-Hex-2-enoyl-CoA + H2O (R04749, EC 4.2.1.17). Catalysed by enoyl-CoA hydratase: echs1, 128026219; enoyl-CoA hydratase / 3-hydroxyacyl-CoA dehydrogenase / 3,2-trans-enoyl-CoA isomerase: ehhadh; enoyl-CoA hydratase / long-chain 3-hydroxyacyl-CoA dehydrogenase: 127933597, hadhaa, 127976195.
Step 23: (S)-Hydroxyhexanoyl-CoA <=> 3-Oxohexanoyl-CoA. (S)-Hydroxyhexanoyl-CoA + NAD+ <=> 3-Oxohexanoyl-CoA + NADH + H+ (R04748, EC 1.1.1.211, 1.1.1.35). Catalysed by 3-hydroxyacyl-CoA dehydrogenase: hadh; enoyl-CoA hydratase / 3-hydroxyacyl-CoA dehydrogenase / 3,2-trans-enoyl-CoA isomerase: ehhadh; enoyl-CoA hydratase / long-chain 3-hydroxyacyl-CoA dehydrogenase: 127933597, hadhaa, 127976195.
Step 24: 3-Oxohexanoyl-CoA <=> Butanoyl-CoA + Acetyl-CoA. Acetyl-CoA + Butanoyl-CoA <=> CoA + 3-Oxohexanoyl-CoA (R01177, EC 2.3.1.16, 2.3.1.9). Catalysed by acetyl-CoA C-acetyltransferase: 127938298, 127966334, acat2 (127983677), 128020971; acetyl-CoA acyltransferase 2: acaa2; acetyl-CoA acyltransferase: 127938900, 127984389; acetyl-CoA acyltransferase 1: 127946603.
Step 25: Butanoyl-CoA <=> Crotonoyl-CoA. Butanoyl-CoA + FAD <=> FADH2 + Crotonoyl-CoA (R01175, EC 1.3.3.6, 1.3.8.1, 1.3.8.7). Catalysed by acyl-CoA oxidase: acox3, acox1; butyryl-CoA dehydrogenase: acads; acyl-CoA dehydrogenase: acadm, 128029104; short-chain 2-methylacyl-CoA dehydrogenase: acadsb.
Step 26: Crotonoyl-CoA <=> (S)-3-Hydroxybutanoyl-CoA. (S)-3-Hydroxybutanoyl-CoA <=> Crotonoyl-CoA + H2O (R03026, EC 4.2.1.17). Catalysed by enoyl-CoA hydratase: echs1, 128026219; enoyl-CoA hydratase / 3-hydroxyacyl-CoA dehydrogenase / 3,2-trans-enoyl-CoA isomerase: ehhadh; enoyl-CoA hydratase / long-chain 3-hydroxyacyl-CoA dehydrogenase: 127933597, hadhaa, 127976195.
Step 27: (S)-3-Hydroxybutanoyl-CoA <=> Acetoacetyl-CoA. (S)-3-Hydroxybutanoyl-CoA + NAD+ <=> Acetoacetyl-CoA + NADH + H+ (R01975, EC 1.1.1.35). Catalysed by 3-hydroxyacyl-CoA dehydrogenase: hadh; enoyl-CoA hydratase / 3-hydroxyacyl-CoA dehydrogenase / 3,2-trans-enoyl-CoA isomerase: ehhadh.
Step 28: Acetoacetyl-CoA <=> Acetyl-CoA. 2 Acetyl-CoA <=> CoA + Acetoacetyl-CoA (R00238, EC 2.3.1.16, 2.3.1.9). Catalysed by acetyl-CoA C-acetyltransferase: 127938298, 127966334, acat2, 128020971; acetyl-CoA acyltransferase 2: acaa2; acetyl-CoA acyltransferase: 127938900, 127984389; acetyl-CoA acyltransferase 1: 127946603.

[Reaction sequence 3]
Step 1: Acyl-CoA + Acetyl-CoA => 3-Oxoacyl-CoA. Acyl-CoA + Acetyl-CoA <=> CoA + 3-Oxoacyl-CoA (R00391, EC 2.3.1.16). Catalysed by acetyl-CoA acyltransferase 2: acaa2; acetyl-CoA acyltransferase: 127938900, 127984389.
Step 2: 3-Oxoacyl-CoA => (3S)-3-Hydroxyacyl-CoA. (3S)-3-Hydroxyacyl-CoA + NAD+ <=> 3-Oxoacyl-CoA + NADH + H+ (R01778, EC 1.1.1.211, 1.1.1.35). Catalysed by 3-hydroxyacyl-CoA dehydrogenase: hadh; enoyl-CoA hydratase / long-chain 3-hydroxyacyl-CoA dehydrogenase: 127933597, hadhaa, 127976195.
Step 3: (3S)-3-Hydroxyacyl-CoA => trans-2,3-Dehydroacyl-CoA. (3S)-3-Hydroxyacyl-CoA <=> trans-2,3-Dehydroacyl-CoA + H2O (R02685, EC 4.2.1.17). Catalysed by enoyl-CoA hydratase: echs1, 128026219; enoyl-CoA hydratase / long-chain 3-hydroxyacyl-CoA dehydrogenase: 127933597, hadhaa, 127976195.
Step 4: trans-2,3-Dehydroacyl-CoA => Acyl-CoA. Acyl-CoA + NADP+ <=> trans-2,3-Dehydroacyl-CoA + NADPH + H+ (R07162, EC 1.3.1.38). Catalysed by mitochondrial enoyl-[acyl-carrier protein] reductase / trans-2-enoyl-CoA reductase: 127938215, mecr.
Step 5: From the substrate of step 1: Butanoyl-CoA + Acetyl-CoA <=> 3-Oxohexanoyl-CoA. Reaction R01177 (127938298, 127966334, acat2, 128020971, acaa2, 127938900, 127984389, 127946603), as in step 24 of reaction sequence 2.
Step 6: 3-Oxohexanoyl-CoA <=> (S)-Hydroxyhexanoyl-CoA. Reaction R04748 (hadh, ehhadh, 127933597, hadhaa, 127976195), as in step 23 of reaction sequence 2.
Step 7: (S)-Hydroxyhexanoyl-CoA <=> trans-Hex-2-enoyl-CoA. Reaction R04749 (echs1, 128026219, ehhadh, 127933597, hadhaa, 127976195), as in step 22 of reaction sequence 2.
Step 8: trans-Hex-2-enoyl-CoA <=> Hexanoyl-CoA. trans-Hex-2-enoyl-CoA + NADPH + H+ <=> Hexanoyl-CoA + NADP+ (R06985, EC 1.3.1.38). Catalysed by mitochondrial enoyl-[acyl-carrier protein] reductase / trans-2-enoyl-CoA reductase: 127938215, mecr.
Step 9: Hexanoyl-CoA + Acetyl-CoA <=> 3-Oxooctanoyl-CoA. Reaction R04747 (acaa2, 127938900, 127984389, 127946603), as in step 20 of reaction sequence 2.
Step 10: 3-Oxooctanoyl-CoA <=> (S)-3-Hydroxyoctanoyl-CoA. Reaction R04745 (hadh, ehhadh, 127933597, hadhaa, 127976195), as in step 19 of reaction sequence 2.
Step 11: (S)-3-Hydroxyoctanoyl-CoA <=> trans-Oct-2-enoyl-CoA. Reaction R04746 (echs1, 128026219, ehhadh, 127933597, hadhaa, 127976195), as in step 18 of reaction sequence 2.
Step 12: trans-Oct-2-enoyl-CoA <=> Octanoyl-CoA. Octanoyl-CoA + NADP+ <=> trans-Oct-2-enoyl-CoA + NADPH + H+ (R03776, EC 1.3.1.38). Catalysed by mitochondrial enoyl-[acyl-carrier protein] reductase / trans-2-enoyl-CoA reductase: 127938215, mecr.
Step 13: Octanoyl-CoA + Acetyl-CoA <=> 3-Oxodecanoyl-CoA. Reaction R03778 (acaa2, 127938900, 127984389, 127946603), as in step 16 of reaction sequence 2.
Step 14: 3-Oxodecanoyl-CoA <=> (S)-Hydroxydecanoyl-CoA. Reaction R04743 (hadh, ehhadh, 127933597, hadhaa, 127976195), as in step 15 of reaction sequence 2.
Step 15: (S)-Hydroxydecanoyl-CoA <=> trans-Dec-2-enoyl-CoA. Reaction R04744 (echs1, 128026219, ehhadh, 127933597, hadhaa, 127976195), as in step 14 of reaction sequence 2.
Step 16: trans-Dec-2-enoyl-CoA <=> Decanoyl-CoA. Decanoyl-CoA + NADP+ <=> trans-Dec-2-enoyl-CoA + NADPH + H+ (R04753, EC 1.3.1.38). Catalysed by mitochondrial enoyl-[acyl-carrier protein] reductase / trans-2-enoyl-CoA reductase: 127938215, mecr.
Step 17: Decanoyl-CoA + Acetyl-CoA <=> 3-Oxododecanoyl-CoA. Reaction R04742 (acaa2, 127938900, 127984389, 127946603), as in step 12 of reaction sequence 2.
Step 18: 3-Oxododecanoyl-CoA <=> (S)-3-Hydroxydodecanoyl-CoA. Reaction R04741 (hadh, ehhadh, 127933597, hadhaa, 127976195), as in step 11 of reaction sequence 2.
Step 19: (S)-3-Hydroxydodecanoyl-CoA <=> 2-trans-Dodecenoyl-CoA. Reaction R04170 (echs1, 128026219, ehhadh, 127933597, hadhaa, 127976195), as in step 10 of reaction sequence 2.
Step 20: 2-trans-Dodecenoyl-CoA <=> Lauroyl-CoA. Lauroyl-CoA + NADP+ <=> 2-trans-Dodecenoyl-CoA + NADPH + H+ (R03856, EC 1.3.1.38). Catalysed by mitochondrial enoyl-[acyl-carrier protein] reductase / trans-2-enoyl-CoA reductase: 127938215, mecr.
Step 21: Lauroyl-CoA + Acetyl-CoA <=> 3-Oxotetradecanoyl-CoA. Reaction R03858 (acaa2, 127938900, 127984389, 127946603), as in step 8 of reaction sequence 2.
Step 22: 3-Oxotetradecanoyl-CoA <=> (S)-3-Hydroxytetradecanoyl-CoA. Reaction R04739 (hadh, ehhadh, 127933597, hadhaa, 127976195), as in step 7 of reaction sequence 2.
Step 23: (S)-3-Hydroxytetradecanoyl-CoA <=> trans-Tetradec-2-enoyl-CoA. Reaction R04740 (echs1, 128026219, ehhadh, 127933597, hadhaa, 127976195), as in step 6 of reaction sequence 2.
Step 24: trans-Tetradec-2-enoyl-CoA <=> Tetradecanoyl-CoA. Tetradecanoyl-CoA + NADP+ <=> trans-Tetradec-2-enoyl-CoA + NADPH + H+ (R03989, EC 1.3.1.38). Catalysed by mitochondrial enoyl-[acyl-carrier protein] reductase / trans-2-enoyl-CoA reductase: 127938215, mecr.
Step 25: Tetradecanoyl-CoA + Acetyl-CoA <=> 3-Oxopalmitoyl-CoA. Reaction R03991 (acaa2, 127938900, 127984389, 127946603), as in step 4 of reaction sequence 2.
Step 26: 3-Oxopalmitoyl-CoA <=> (S)-3-Hydroxyhexadecanoyl-CoA. Reaction R04737 (hadh, ehhadh, 127933597, hadhaa, 127976195), as in step 3 of reaction sequence 2.
Step 27: (S)-3-Hydroxyhexadecanoyl-CoA <=> trans-Hexadec-2-enoyl-CoA. Reaction R04738 (echs1, 128026219, ehhadh, 127933597, hadhaa, 127976195), as in step 2 of reaction sequence 2.
Step 28: trans-Hexadec-2-enoyl-CoA <=> Palmitoyl-CoA. Palmitoyl-CoA + NADP+ <=> trans-Hexadec-2-enoyl-CoA + NADPH + H+ (R01278, EC 1.3.1.38). Catalysed by mitochondrial enoyl-[acyl-carrier protein] reductase / trans-2-enoyl-CoA reductase: 127938215, mecr.

[Reaction sequence 4]
Step 1: trans,trans-Farnesyl diphosphate <=> Presqualene diphosphate. 2 trans,trans-Farnesyl diphosphate <=> Diphosphate + Presqualene diphosphate (R00702, EC 2.5.1.21). Catalysed by farnesyl-diphosphate farnesyltransferase: fdft1 (127938600), 127984023, 128012062.
Step 2: Presqualene diphosphate <=> Squalene. Presqualene diphosphate + NADPH + H+ <=> Diphosphate + Squalene + NADP+ (R02872, EC 2.5.1.21). Catalysed by farnesyl-diphosphate farnesyltransferase: fdft1, 127984023, 128012062.
Step 3: Squalene <=> (S)-2,3-Epoxysqualene. Squalene + Oxygen + [Reduced NADPH---hemoprotein reductase] <=> (S)-2,3-Epoxysqualene + [Oxidized NADPH---hemoprotein reductase] + H2O (R02874, EC 1.14.14.17). Catalysed by squalene monooxygenase: 127974439, 128030407.
Step 4: (S)-2,3-Epoxysqualene <=> Lanosterol (R03199, EC 5.4.99.7). Catalysed by lanosterol synthase: lss (127964807).
Step 5: Lanosterol <=> 4,4-Dimethyl-5alpha-cholesta-8,14,24-trien-3beta-ol. Lanosterol + 3 [Reduced NADPH---hemoprotein reductase] + 3 Oxygen <=> 4,4-Dimethyl-5alpha-cholesta-8,14,24-trien-3beta-ol + Formate + 3 [Oxidized NADPH---hemoprotein reductase] + 4 H2O (R05640, EC 1.14.14.154). Catalysed by sterol 14alpha-demethylase: cyp51a1 (127935110).
Step 6: 4,4-Dimethyl-5alpha-cholesta-8,14,24-trien-3beta-ol <=> 14-Demethyllanosterol. 14-Demethyllanosterol + NADP+ <=> 4,4-Dimethyl-5alpha-cholesta-8,14,24-trien-3beta-ol + NADPH + H+ (R05639, EC 1.3.1.70). Catalysed by Delta14-sterol reductase: tm7sf2 (128021157); Delta14-sterol reductase (lamin-B receptor): 127938434, 127984246.
Step 7: 14-Demethyllanosterol <=> 4alpha-Methylzymosterol-4-carboxylate. 14-Demethyllanosterol + 6 Ferrocytochrome b5 + 3 Oxygen + 6 H+ <=> 4alpha-Methylzymosterol-4-carboxylate + 6 Ferricytochrome b5 + 4 H2O (R07509, EC 1.14.18.9). Catalysed by methylsterol monooxygenase: 127949372, 127960217.
Step 8: 4alpha-Methylzymosterol-4-carboxylate <=> 3-Keto-4-methylzymosterol. 4alpha-Methylzymosterol-4-carboxylate + NADP+ <=> 3-Keto-4-methylzymosterol + NADPH + H+ + CO2 (R07494, EC 1.1.1.170). Catalysed by sterol-4alpha-carboxylate 3-dehydrogenase (decarboxylating): 127971059, 128027020.
Step 9: 3-Keto-4-methylzymosterol <=> 4alpha-Methylzymosterol. 3-Keto-4-methylzymosterol + NADPH + H+ <=> 4alpha-Methylzymosterol + NADP+ (R07495, EC 1.1.1.270). Catalysed by 17beta-estradiol 17-dehydrogenase / 3beta-hydroxysteroid 3-dehydrogenase: hsd17b7 (127960108).
Step 10: 4alpha-Methylzymosterol <=> 4alpha-Carboxy-5alpha-cholesta-8,24-dien-3beta-ol. 4alpha-Methylzymosterol + 6 Ferrocytochrome b5 + 3 Oxygen + 6 H+ <=> 4alpha-Carboxy-5alpha-cholesta-8,24-dien-3beta-ol + 6 Ferricytochrome b5 + 4 H2O (R12403, EC 1.14.18.9). Catalysed by methylsterol monooxygenase: 127949372, 127960217.
Step 11: 4alpha-Carboxy-5alpha-cholesta-8,24-dien-3beta-ol <=> Zymosterone. 4alpha-Carboxy-5alpha-cholesta-8,24-dien-3beta-ol + NADP+ <=> Zymosterone + NADPH + H+ + CO2 (R12404, EC 1.1.1.170). Catalysed by sterol-4alpha-carboxylate 3-dehydrogenase (decarboxylating): 127971059, 128027020.
Step 12: Zymosterone <=> Zymosterol. Zymosterone + NADPH + H+ <=> Zymosterol + NADP+ (R12405, EC 1.1.1.270). Catalysed by 17beta-estradiol 17-dehydrogenase / 3beta-hydroxysteroid 3-dehydrogenase: hsd17b7.
Step 13: Zymosterol <=> 5alpha-Cholest-8-en-3beta-ol. Zymosterol + NADPH + H+ <=> 5alpha-Cholest-8-en-3beta-ol + NADP+ (R07498, EC 1.3.1.72). Catalysed by Delta24-sterol reductase: 127983908, 127984555.

Name of this pathway: Metabolic pathways - Carassius gibelio (silver crucian carp)
KEGG pathway cgib01100
Class: Pathway map
